AGORA2 Staphylococcus aureus subsp aureus 21202: Pyrimidine synthesis
Organism: Staphylococcus aureus subsp aureus 21202
23 reactions and 14 genes.

- 2 ATP + L-glutamine + H2O + Bicarbonate → 2 ADP + Carbamoyl phosphate + L-glutamate + 2 H+ + phosphate in the cytosol. Carbamoyl-Phosphate Synthase (Glutamine-Hydrolysing) (EC 6.3.5.5), encoded by 904732.3.1230_1.peg or 904732.3.1231_4.peg.
- L-aspartate + Carbamoyl phosphate → N-Carbamoyl-L-aspartate + H+ + phosphate in the cytosol. aspartate carbamoyltransferase (EC 2.1.3.2), encoded by 904732.3.1233_5.peg.
- (S)-dihydroorotate + H2O ⇌ N-Carbamoyl-L-aspartate + H+ in the cytosol. Dihydroorotase (EC 3.5.2.3), encoded by 904732.3.1232_6.peg.
- ATP + L-glutamine + H2O + UTP → ADP + CTP + L-glutamate + 2 H+ + phosphate in the cytosol. CTP Synthase (Glutamine) (EC 6.3.4.2), encoded by 904732.3.1583_19.peg.
- (S)-dihydroorotate + Ubiquinone-8 → Orotate + Ubiquinol-8 in the cytosol. dihydoorotic acid dehydrogenase (quinone8) (EC 1.3.5.2), encoded by 904732.3.806_12.peg.
- Orotate + 5-Phospho-alpha-D-ribose 1-diphosphate → Orotidine 5-phosphate + Diphosphate in the cytosol. Orotidine-5-phosphate pyrophosphate phosphoribosyltransferase (EC 2.4.2.10), encoded by 904732.3.1228_13.peg.
- H+ + Orotidine 5-phosphate → CO2 + UMP in the cytosol. Orotidine-5-Phosphate Decarboxylase (EC 4.1.1.23), encoded by 904732.3.1229_14.peg.
- (S)-dihydroorotate + Menaquinone 8 → Menaquinol 8 + Orotate in the cytosol. dihydroorotic acid (menaquinone-8) (EC 1.3.5.2), encoded by 904732.3.806_12.peg.
- ATP + Uridine → ADP + H+ + UMP in the cytosol. Uridine Kinase (ATP:Uridine) (EC 2.7.1.213, 2.7.1.48), encoded by SA21202_RS06470.
- Cytidine + dCTP → CMP + dCDP + H+ in the cytosol. cytidine kinase (dCTP:Cytidine) (EC 2.7.1.48), encoded by SA21202_RS06470.
- Cytidine + dUTP → CMP + dUDP + H+ in the cytosol. cytidine kinase (dUTP:Cytidine) (EC 2.7.1.48), encoded by SA21202_RS06470.
- Cytidine + dATP → CMP + dADP + H+ in the cytosol. cytidine kinase (dATP:Cytidine) (EC 2.7.1.48), encoded by SA21202_RS06470.
- Cytidine + dGTP → CMP + dGDP + H+ in the cytosol. cytidine kinase (dGTP:Cytidine) (EC 2.7.1.48), encoded by SA21202_RS06470.
- Cytidine + dTTP → CMP + dTDP + H+ in the cytosol. cytidine kinase (dTTP:Cytidine) (EC 2.7.1.48), encoded by SA21202_RS06470.
- GTP + Uridine → GDP + H+ + UMP in the cytosol. uridine kinase (GTP:Uridine) (EC 2.7.1.48), encoded by SA21202_RS06470.
- ITP(3-) + Uridine → H+ + IDP(3-) + UMP in the cytosol. uridine kinase (ITP:Uridine) (EC 2.7.1.48), encoded by SA21202_RS06470.
- Uridine + UTP → H+ + UDP + UMP in the cytosol. uridine kinase (UTP:Uridine) (EC 2.7.1.48), encoded by SA21202_RS06470.
- dCTP + Uridine → dCDP + H+ + UMP in the cytosol. uridine kinase (dCTP:Uridine) (EC 2.7.1.48), encoded by SA21202_RS06470.
- dUTP + Uridine → dUDP + H+ + UMP in the cytosol. uridine kinase (dUTP:Uridine) (EC 2.7.1.48), encoded by SA21202_RS06470.
- dATP + Uridine → dADP + H+ + UMP in the cytosol. uridine kinase (dATP:Uridine) (EC 2.7.1.48), encoded by SA21202_RS06470.
- dGTP + Uridine → dGDP + H+ + UMP in the cytosol. uridine kinase (dGTP:Uridine) (EC 2.7.1.48), encoded by SA21202_RS06470.
- dTTP + Uridine → dTDP + H+ + UMP in the cytosol. uridine kinase (dTTP:Uridine) (EC 2.7.1.48), encoded by SA21202_RS06470.
- alpha-D-Ribose 5-phosphate + uracil ⇌ H2O + Pseudouridine 5-phosphate in the cytosol. yUMP synthetase (EC 4.2.1.70), encoded by (SA21202_RS15000 and SA21202_RS10065) or (SA21202_RS10435 and unknown genes and SA21202_RS06585 and SA21202_RS16000 and unknown gene).

Genes: 904732.3.1233_5.peg, 904732.3.1230_1.peg, 904732.3.1231_4.peg, 904732.3.1583_19.peg, 904732.3.806_12.peg, 904732.3.1232_6.peg, 904732.3.1229_14.peg, 904732.3.1228_13.peg, SA21202_RS06470, SA21202_RS15000, SA21202_RS10065, SA21202_RS10435, SA21202_RS06585, SA21202_RS16000